# beta-Lactam resistance - Moraxella sp. K02
KEGG pathway mork01501
Organism: Moraxella sp. K02 (Prokaryotes > Bacteria > other Gammaproteobacteria > Moraxella)
Genes are placed on KEGG's reference pathway by orthology. The organism may not use every step.
Only part of this genome's gene assignments is listed here.
Class: Human Diseases > Drug resistance: antimicrobial

## Interactions and regulation (reference wiring, genes placed by orthology)
* beta-Lactam antibiotics inhibits ponA, mrdA, ftsI and the complex of MOXK02_06220 [acrA] + adeK.

## Genes
* nagZ (MOXK02_05430): beta-N-acetylhexosaminidase [K01207; EC 3.2.1.52]
* MOXK02_06220: hypothetical protein [K03585]
* ftsI (MOXK02_19790): cell division protein FtsI (penicillin-binding protein 3) [K03587; EC 3.4.16.4]
* ponA (MOXK02_05280): penicillin-binding protein 1A [K05366; EC 2.4.99.28, 3.4.16.4]
* mrdA (MOXK02_12300): penicillin-binding protein 2 [K05515; EC 3.4.16.4]
* adeK (MOXK02_06170): outer membrane protein, multidrug efflux system [K18139]
